beta-Alanine metabolism in Helicobacter pylori Shi417
Subsystem of Path2Models BMID000000142605, a genome-scale metabolic model of Helicobacter pylori Shi417. It holds 3 reactions and 3 genes.
The model assigns no subsystems; reactions are grouped by the KEGG pathway of their KEGG reaction, so a group may be only a fragment of its pathway. Arrows are two-way because the pipeline did not curate directions.

reaction | equation | compartment | EC | gene rule | PMID
MNXR4895_i: S-adenosylmethioninamine:spermidine 3-aminopropyltransferase | H(+) + 5'-S-methyl-5'-thioadenosine + spermine(4+) <=> spermidine(3+) + S-adenosylmethioninaminium | intracellular | 2.5.1.16, 2.5.1.22 | HPSH417_04030 | -
MNXR4088_i: (R)-Pantoate:beta-alanine ligase (AMP-forming) | H(+) + diphosphate(3-) + AMP + (R)-pantothenate <=> beta-alanine zwitterion + ATP + (R)-pantoate | intracellular | 6.3.2.1 | HPSH417_00030 | -
MNXR855_i: L-aspartate 1-carboxy-lyase (beta-alanine-forming) | H(+) + L-aspartate(1-) <=> CO(2) + beta-alanine zwitterion | intracellular | 4.1.1.11, 4.1.1.15 | HPSH417_00155 | -

Genes: HPSH417_04030, HPSH417_00030, HPSH417_00155